Reactions with no subsystem in Homo sapiens (part 21 of 100)
Subsystem of ecHuman-GEM-integrated (HanhanXioyoge/ECOMAP), a genome-scale metabolic model of Homo sapiens. It holds 24260 reactions and 1890 genes.

- 5,6-epoxy,(18R)-HEPE + H2O -> 5,12,18R-TriHEPE in the cytosol. (reversible), no gene assigned.
- 5,12,18R-TriHEPE -> 5,6-epoxy,(18R)-HEPE + H2O in the cytosol. MAR02587, no gene assigned.
- 5,6-epoxy,(18R)-HEPE + H2O -> (18R)-hydroxy-(5Z,8Z,11Z,14Z,16E)-eicosapentaenoic acid + O2 in the cytosol. (reversible) (EC 1.13.11.34), encoded by ALOX5.
- (18R)-hydroxy-(5Z,8Z,11Z,14Z,16E)-eicosapentaenoic acid + O2 -> 5,6-epoxy,(18R)-HEPE + H2O in the cytosol. MAR02588 (EC 1.13.11.34), encoded by ALOX5.
- EPA + H+ + NADPH + O2 -> (18R)-HEPE + H2O + NADP+ in the cytosol. MAR02585_EXP_2 (EC 1.14.99.1), encoded by PTGS1.
- (5Z,8Z,11Z,14Z,17Z)-eicosapentaenoyl-CoA + H2O -> CoA + EPA + H+ in the cytosol. (5Z,8Z,11Z,14Z,17Z)-icosapentaenoyl-CoA hydrolase (EC 3.1.2.2), encoded by ACOT2.
- (5Z,8Z,11Z,14Z,17Z)-eicosapentaenoyl-CoA + H2O -> CoA + EPA + H+ in the cytosol. (5Z,8Z,11Z,14Z,17Z)-icosapentaenoyl-CoA hydrolase (EC 3.1.2.2), encoded by BAAT.
- (5Z,8Z,11Z,14Z,17Z)-eicosapentaenoyl-CoA + H2O -> CoA + EPA + H+ in the cytosol. (5Z,8Z,11Z,14Z,17Z)-icosapentaenoyl-CoA hydrolase (EC 3.1.2.2), encoded by ACOT4.
- (5Z,8Z,11Z,14Z,17Z)-eicosapentaenoyl-CoA + H2O -> CoA + EPA + H+ in the cytosol. (5Z,8Z,11Z,14Z,17Z)-icosapentaenoyl-CoA hydrolase (EC 3.1.2.2), encoded by ACOT1.
- (5Z,8Z,11Z,14Z,17Z)-eicosapentaenoyl-CoA + H2O -> CoA + EPA + H+ in the cytosol. (5Z,8Z,11Z,14Z,17Z)-icosapentaenoyl-CoA hydrolase (EC 3.1.2.2), encoded by ACOT6.
- (5Z,8Z,11Z,14Z,17Z)-eicosapentaenoyl-CoA + 5 H+ + malonyl-CoA + 4 NADPH + O2 -> (7Z,10Z,13Z,16Z,19Z)-docosapentaenoyl-CoA + CO2 + CoA + 3 H2O + 4 NADP+ in the cytosol. Fatty-Acyl Coenzyme A Elongation (N-C20:5CoA) (EC 2.3.1.86), encoded by ELOVL5.
- (7Z,10Z,13Z,16Z,19Z)-docosapentaenoyl-CoA + AMP + PPi -> ATP + CoA + DPA in the cytosol. MAR00365_EXP_1 (EC 6.2.1.3), encoded by ACSL4.
- ATP + CoA + DPA -> (7Z,10Z,13Z,16Z,19Z)-docosapentaenoyl-CoA + AMP + PPi in the cytosol. (reversible) (EC 6.2.1.3), encoded by ACSL4.
- (7Z,10Z,13Z,16Z,19Z)-docosapentaenoyl-CoA + AMP + PPi -> ATP + CoA + DPA in the cytosol. MAR00365_EXP_2 (EC 6.2.1.3), encoded by ACSBG1.
- ATP + CoA + DPA -> (7Z,10Z,13Z,16Z,19Z)-docosapentaenoyl-CoA + AMP + PPi in the cytosol. (reversible) (EC 6.2.1.3), encoded by ACSBG1.
- (7Z,10Z,13Z,16Z,19Z)-docosapentaenoyl-CoA + AMP + PPi -> ATP + CoA + DPA in the cytosol. MAR00365_EXP_3 (EC 6.2.1.3), encoded by ACSL3.
- ATP + CoA + DPA -> (7Z,10Z,13Z,16Z,19Z)-docosapentaenoyl-CoA + AMP + PPi in the cytosol. (reversible) (EC 6.2.1.3), encoded by ACSL3.
- (7Z,10Z,13Z,16Z,19Z)-docosapentaenoyl-CoA + AMP + PPi -> ATP + CoA + DPA in the cytosol. MAR00365_EXP_4 (EC 6.2.1.3), encoded by ACSBG2.
- ATP + CoA + DPA -> (7Z,10Z,13Z,16Z,19Z)-docosapentaenoyl-CoA + AMP + PPi in the cytosol. (reversible) (EC 6.2.1.3), encoded by ACSBG2.
- (7Z,10Z,13Z,16Z,19Z)-docosapentaenoyl-CoA + AMP + PPi -> ATP + CoA + DPA in the cytosol. MAR00365_EXP_5 (EC 6.2.1.3), encoded by SLC27A2.
- ATP + CoA + DPA -> (7Z,10Z,13Z,16Z,19Z)-docosapentaenoyl-CoA + AMP + PPi in the cytosol. (reversible) (EC 6.2.1.3), encoded by SLC27A2.
- (7Z,10Z,13Z,16Z,19Z)-docosapentaenoyl-CoA + AMP + PPi -> ATP + CoA + DPA in the cytosol. MAR00365_EXP_6 (EC 6.2.1.3), encoded by ACSL1.
- ATP + CoA + DPA -> (7Z,10Z,13Z,16Z,19Z)-docosapentaenoyl-CoA + AMP + PPi in the cytosol. (reversible) (EC 6.2.1.3), encoded by ACSL1.
- (7Z,10Z,13Z,16Z,19Z)-docosapentaenoyl-CoA + AMP + PPi -> ATP + CoA + DPA in the cytosol. MAR00365_EXP_7 (EC 6.2.1.3), encoded by ACSL6.
- ATP + CoA + DPA -> (7Z,10Z,13Z,16Z,19Z)-docosapentaenoyl-CoA + AMP + PPi in the cytosol. (reversible) (EC 6.2.1.3), encoded by ACSL6.
- (7Z,10Z,13Z,16Z,19Z)-docosapentaenoyl-CoA + AMP + PPi -> ATP + CoA + DPA in the cytosol. MAR00365_EXP_8 (EC 6.2.1.3), encoded by ACSL5.
- ATP + CoA + DPA -> (7Z,10Z,13Z,16Z,19Z)-docosapentaenoyl-CoA + AMP + PPi in the cytosol. (reversible) (EC 6.2.1.3), encoded by ACSL5.
- (7Z,10Z,13Z,16Z,19Z)-docosapentaenoyl-CoA + H2O -> CoA + DPA + H+ in the cytosol. MAR00366_EXP_1 (EC 3.1.2.2), encoded by ACOT7.
- (7Z,10Z,13Z,16Z,19Z)-docosapentaenoyl-CoA + H2O -> CoA + DPA + H+ in the cytosol. MAR00366_EXP_2 (EC 3.1.2.2), encoded by ACOT2.
- (7Z,10Z,13Z,16Z,19Z)-docosapentaenoyl-CoA + H2O -> CoA + DPA + H+ in the cytosol. MAR00366_EXP_3 (EC 3.1.2.2), encoded by BAAT.
- (7Z,10Z,13Z,16Z,19Z)-docosapentaenoyl-CoA + H2O -> CoA + DPA + H+ in the cytosol. MAR00366_EXP_4 (EC 3.1.2.2), encoded by ACOT4.
- (7Z,10Z,13Z,16Z,19Z)-docosapentaenoyl-CoA + H2O -> CoA + DPA + H+ in the cytosol. MAR00366_EXP_5 (EC 3.1.2.2), encoded by ACOT1.
- (7Z,10Z,13Z,16Z,19Z)-docosapentaenoyl-CoA + H2O -> CoA + DPA + H+ in the cytosol. MAR00366_EXP_6 (EC 3.1.2.2), encoded by ACOT6.
- (7Z,10Z,13Z,16Z,19Z)-docosapentaenoyl-CoA + H+ + NADPH + O2 -> (4Z,7Z,10Z,13Z,16Z,19Z)-docosahexaenoyl-CoA + 2 H2O + NADP+ in the cytosol. MAR02495, no gene assigned.
- (4Z,7Z,10Z,13Z,16Z,19Z)-docosahexaenoyl-CoA + AMP + PPi -> ATP + CoA + DHA in the cytosol. MAR00377_EXP_1 (EC 6.2.1.3), encoded by ACSL4.
- ATP + CoA + DHA -> (4Z,7Z,10Z,13Z,16Z,19Z)-docosahexaenoyl-CoA + AMP + PPi in the cytosol. (reversible) (EC 6.2.1.3), encoded by ACSL4.
- (4Z,7Z,10Z,13Z,16Z,19Z)-docosahexaenoyl-CoA + AMP + PPi -> ATP + CoA + DHA in the cytosol. MAR00377_EXP_2 (EC 6.2.1.3), encoded by ACSBG1.
- ATP + CoA + DHA -> (4Z,7Z,10Z,13Z,16Z,19Z)-docosahexaenoyl-CoA + AMP + PPi in the cytosol. (reversible) (EC 6.2.1.3), encoded by ACSBG1.
- (4Z,7Z,10Z,13Z,16Z,19Z)-docosahexaenoyl-CoA + AMP + PPi -> ATP + CoA + DHA in the cytosol. MAR00377_EXP_3 (EC 6.2.1.3), encoded by ACSL3.
- ATP + CoA + DHA -> (4Z,7Z,10Z,13Z,16Z,19Z)-docosahexaenoyl-CoA + AMP + PPi in the cytosol. (reversible) (EC 6.2.1.3), encoded by ACSL3.
- (4Z,7Z,10Z,13Z,16Z,19Z)-docosahexaenoyl-CoA + AMP + PPi -> ATP + CoA + DHA in the cytosol. MAR00377_EXP_4 (EC 6.2.1.3), encoded by ACSBG2.
- ATP + CoA + DHA -> (4Z,7Z,10Z,13Z,16Z,19Z)-docosahexaenoyl-CoA + AMP + PPi in the cytosol. (reversible) (EC 6.2.1.3), encoded by ACSBG2.
- (4Z,7Z,10Z,13Z,16Z,19Z)-docosahexaenoyl-CoA + AMP + PPi -> ATP + CoA + DHA in the cytosol. MAR00377_EXP_5 (EC 6.2.1.3), encoded by SLC27A2.
- ATP + CoA + DHA -> (4Z,7Z,10Z,13Z,16Z,19Z)-docosahexaenoyl-CoA + AMP + PPi in the cytosol. (reversible) (EC 6.2.1.3), encoded by SLC27A2.
- (4Z,7Z,10Z,13Z,16Z,19Z)-docosahexaenoyl-CoA + AMP + PPi -> ATP + CoA + DHA in the cytosol. MAR00377_EXP_6 (EC 6.2.1.3), encoded by ACSL1.
- ATP + CoA + DHA -> (4Z,7Z,10Z,13Z,16Z,19Z)-docosahexaenoyl-CoA + AMP + PPi in the cytosol. (reversible) (EC 6.2.1.3), encoded by ACSL1.
- (4Z,7Z,10Z,13Z,16Z,19Z)-docosahexaenoyl-CoA + AMP + PPi -> ATP + CoA + DHA in the cytosol. MAR00377_EXP_7 (EC 6.2.1.3), encoded by ACSL6.
- ATP + CoA + DHA -> (4Z,7Z,10Z,13Z,16Z,19Z)-docosahexaenoyl-CoA + AMP + PPi in the cytosol. (reversible) (EC 6.2.1.3), encoded by ACSL6.
- (4Z,7Z,10Z,13Z,16Z,19Z)-docosahexaenoyl-CoA + AMP + PPi -> ATP + CoA + DHA in the cytosol. MAR00377_EXP_8 (EC 6.2.1.3), encoded by ACSL5.
- ATP + CoA + DHA -> (4Z,7Z,10Z,13Z,16Z,19Z)-docosahexaenoyl-CoA + AMP + PPi in the cytosol. (reversible) (EC 6.2.1.3), encoded by ACSL5.
- (4Z,7Z,10Z,13Z,16Z,19Z)-docosahexaenoyl-CoA + H2O -> CoA + DHA + H+ in the cytosol. MAR00378_EXP_1 (EC 3.1.2.2), encoded by ACOT7.
- (4Z,7Z,10Z,13Z,16Z,19Z)-docosahexaenoyl-CoA + H2O -> CoA + DHA + H+ in the cytosol. MAR00378_EXP_2 (EC 3.1.2.2), encoded by ACOT2.
- (4Z,7Z,10Z,13Z,16Z,19Z)-docosahexaenoyl-CoA + H2O -> CoA + DHA + H+ in the cytosol. MAR00378_EXP_3 (EC 3.1.2.2), encoded by BAAT.
- (4Z,7Z,10Z,13Z,16Z,19Z)-docosahexaenoyl-CoA + H2O -> CoA + DHA + H+ in the cytosol. MAR00378_EXP_4 (EC 3.1.2.2), encoded by ACOT4.
- (4Z,7Z,10Z,13Z,16Z,19Z)-docosahexaenoyl-CoA + H2O -> CoA + DHA + H+ in the cytosol. MAR00378_EXP_5 (EC 3.1.2.2), encoded by ACOT1.
- (4Z,7Z,10Z,13Z,16Z,19Z)-docosahexaenoyl-CoA + H2O -> CoA + DHA + H+ in the cytosol. MAR00378_EXP_6 (EC 3.1.2.2), encoded by ACOT6.
- (4Z,7Z,10Z,13Z,16Z,19Z)-docosahexaenoyl-CoA + L-carnitine -> CoA + docosahexaenoylcarnitine in the cytosol. MAR02730_EXP_1 (EC 2.3.1.21), encoded by CPT1A.
- CoA + docosahexaenoylcarnitine -> (4Z,7Z,10Z,13Z,16Z,19Z)-docosahexaenoyl-CoA + L-carnitine in the cytosol. (reversible) (EC 2.3.1.21), encoded by CPT1A.
- (4Z,7Z,10Z,13Z,16Z,19Z)-docosahexaenoyl-CoA + L-carnitine -> CoA + docosahexaenoylcarnitine in the cytosol. MAR02730_EXP_2 (EC 2.3.1.21), encoded by CPT1C.
- CoA + docosahexaenoylcarnitine -> (4Z,7Z,10Z,13Z,16Z,19Z)-docosahexaenoyl-CoA + L-carnitine in the cytosol. (reversible) (EC 2.3.1.21), encoded by CPT1C.
- (4Z,7Z,10Z,13Z,16Z,19Z)-docosahexaenoyl-CoA + L-carnitine -> CoA + docosahexaenoylcarnitine in the cytosol. MAR02730_EXP_3 (EC 2.3.1.21), encoded by CPT1B.
- CoA + docosahexaenoylcarnitine -> (4Z,7Z,10Z,13Z,16Z,19Z)-docosahexaenoyl-CoA + L-carnitine in the cytosol. (reversible) (EC 2.3.1.21), encoded by CPT1B.
- (4Z,7Z,10Z,13Z,16Z,19Z)-docosahexaenoyl-CoA + 3 H+ + NADPH -> (7Z,10Z,13Z,16Z)-docosatetraenoyl-CoA + NADP+ in the cytosol. MAR03437, no gene assigned.
- (7Z,10Z,13Z,16Z)-docosatetraenoyl-CoA + H+ + malonyl-CoA -> 3-oxo-tetracosa-9,12,15,18-all-cis-tetraenoyl-CoA + CO2 + CoA in the cytosol. MAR02395_EXP_1 (EC 2.3.1.199), encoded by ELOVL5.
- 3-oxo-tetracosa-9,12,15,18-all-cis-tetraenoyl-CoA + H+ + NADPH -> 3(S)-hydroxy-tetracosa-12,15,18,21-all-cis-tetraenoyl-CoA + NADP+ in the cytosol. MAR02397 (EC 1.1.1.330), encoded by HSD17B12.
- 3(S)-hydroxy-tetracosa-12,15,18,21-all-cis-tetraenoyl-CoA -> 2-trans-9,12,15,18-all-cis-tetracosapentaenoyl-CoA + H2O in the cytosol. MAR02399_EXP_1 (EC 4.2.1.134), encoded by HACD3.
- 2-trans-9,12,15,18-all-cis-tetracosapentaenoyl-CoA + H+ + NADPH -> (9Z,12Z,15Z,18Z)-tetracosatetraenoyl-CoA + NADP+ in the cytosol. MAR02401_EXP_1 (EC 1.3.1.93), encoded by TECR.
- (9Z,12Z,15Z,18Z)-tetracosatetraenoyl-CoA + AMP + PPi -> (9Z,12Z,15Z,18Z)-TTA + ATP + CoA in the cytosol. (reversible) (EC 6.2.1.3), encoded by ACSL4.
- (9Z,12Z,15Z,18Z)-TTA + ATP + CoA -> (9Z,12Z,15Z,18Z)-tetracosatetraenoyl-CoA + AMP + PPi in the cytosol. MAR00417_EXP_1 (EC 6.2.1.3), encoded by ACSL4.
- (9Z,12Z,15Z,18Z)-tetracosatetraenoyl-CoA + AMP + PPi -> (9Z,12Z,15Z,18Z)-TTA + ATP + CoA in the cytosol. (reversible) (EC 6.2.1.3), encoded by ACSBG1.
- (9Z,12Z,15Z,18Z)-TTA + ATP + CoA -> (9Z,12Z,15Z,18Z)-tetracosatetraenoyl-CoA + AMP + PPi in the cytosol. MAR00417_EXP_2 (EC 6.2.1.3), encoded by ACSBG1.
- (9Z,12Z,15Z,18Z)-tetracosatetraenoyl-CoA + AMP + PPi -> (9Z,12Z,15Z,18Z)-TTA + ATP + CoA in the cytosol. (reversible) (EC 6.2.1.3), encoded by ACSL3.
- (9Z,12Z,15Z,18Z)-TTA + ATP + CoA -> (9Z,12Z,15Z,18Z)-tetracosatetraenoyl-CoA + AMP + PPi in the cytosol. MAR00417_EXP_3 (EC 6.2.1.3), encoded by ACSL3.
- (9Z,12Z,15Z,18Z)-tetracosatetraenoyl-CoA + AMP + PPi -> (9Z,12Z,15Z,18Z)-TTA + ATP + CoA in the cytosol. (reversible) (EC 6.2.1.3), encoded by ACSBG2.
- (9Z,12Z,15Z,18Z)-TTA + ATP + CoA -> (9Z,12Z,15Z,18Z)-tetracosatetraenoyl-CoA + AMP + PPi in the cytosol. MAR00417_EXP_4 (EC 6.2.1.3), encoded by ACSBG2.
- (9Z,12Z,15Z,18Z)-tetracosatetraenoyl-CoA + AMP + PPi -> (9Z,12Z,15Z,18Z)-TTA + ATP + CoA in the cytosol. (reversible) (EC 6.2.1.3), encoded by SLC27A2.
- (9Z,12Z,15Z,18Z)-TTA + ATP + CoA -> (9Z,12Z,15Z,18Z)-tetracosatetraenoyl-CoA + AMP + PPi in the cytosol. MAR00417_EXP_5 (EC 6.2.1.3), encoded by SLC27A2.
- (9Z,12Z,15Z,18Z)-tetracosatetraenoyl-CoA + AMP + PPi -> (9Z,12Z,15Z,18Z)-TTA + ATP + CoA in the cytosol. (reversible) (EC 6.2.1.3), encoded by ACSL1.
- (9Z,12Z,15Z,18Z)-TTA + ATP + CoA -> (9Z,12Z,15Z,18Z)-tetracosatetraenoyl-CoA + AMP + PPi in the cytosol. MAR00417_EXP_6 (EC 6.2.1.3), encoded by ACSL1.
- (9Z,12Z,15Z,18Z)-tetracosatetraenoyl-CoA + AMP + PPi -> (9Z,12Z,15Z,18Z)-TTA + ATP + CoA in the cytosol. (reversible) (EC 6.2.1.3), encoded by ACSL6.
- (9Z,12Z,15Z,18Z)-TTA + ATP + CoA -> (9Z,12Z,15Z,18Z)-tetracosatetraenoyl-CoA + AMP + PPi in the cytosol. MAR00417_EXP_7 (EC 6.2.1.3), encoded by ACSL6.
- (9Z,12Z,15Z,18Z)-tetracosatetraenoyl-CoA + AMP + PPi -> (9Z,12Z,15Z,18Z)-TTA + ATP + CoA in the cytosol. (reversible) (EC 6.2.1.3), encoded by ACSL5.
- (9Z,12Z,15Z,18Z)-TTA + ATP + CoA -> (9Z,12Z,15Z,18Z)-tetracosatetraenoyl-CoA + AMP + PPi in the cytosol. MAR00417_EXP_8 (EC 6.2.1.3), encoded by ACSL5.
- (9Z,12Z,15Z,18Z)-tetracosatetraenoyl-CoA + H2O -> (9Z,12Z,15Z,18Z)-TTA + CoA + H+ in the cytosol. MAR00418_EXP_1 (EC 3.1.2.2), encoded by ACOT7.
- (9Z,12Z,15Z,18Z)-tetracosatetraenoyl-CoA + H2O -> (9Z,12Z,15Z,18Z)-TTA + CoA + H+ in the cytosol. MAR00418_EXP_2 (EC 3.1.2.2), encoded by ACOT2.
- (9Z,12Z,15Z,18Z)-tetracosatetraenoyl-CoA + H2O -> (9Z,12Z,15Z,18Z)-TTA + CoA + H+ in the cytosol. MAR00418_EXP_3 (EC 3.1.2.2), encoded by BAAT.
- (9Z,12Z,15Z,18Z)-tetracosatetraenoyl-CoA + H2O -> (9Z,12Z,15Z,18Z)-TTA + CoA + H+ in the cytosol. MAR00418_EXP_4 (EC 3.1.2.2), encoded by ACOT4.
- (9Z,12Z,15Z,18Z)-tetracosatetraenoyl-CoA + H2O -> (9Z,12Z,15Z,18Z)-TTA + CoA + H+ in the cytosol. MAR00418_EXP_5 (EC 3.1.2.2), encoded by ACOT1.
- (9Z,12Z,15Z,18Z)-tetracosatetraenoyl-CoA + H2O -> (9Z,12Z,15Z,18Z)-TTA + CoA + H+ in the cytosol. MAR00418_EXP_6 (EC 3.1.2.2), encoded by ACOT6.
- (9Z,12Z,15Z,18Z)-tetracosatetraenoyl-CoA + H+ + NADPH + O2 -> (6Z,9Z,12Z,15Z,18Z)-tetracosapentaenoyl-CoA + 2 H2O + NADP+ in the cytosol. MAR02403, no gene assigned.
- (6Z,9Z,12Z,15Z,18Z)-tetracosapentaenoyl-CoA + AMP + PPi -> (6Z,9Z,12Z,15Z,18Z)-TPA + ATP + CoA in the cytosol. (reversible) (EC 6.2.1.3), encoded by ACSL4.
- (6Z,9Z,12Z,15Z,18Z)-TPA + ATP + CoA -> (6Z,9Z,12Z,15Z,18Z)-tetracosapentaenoyl-CoA + AMP + PPi in the cytosol. MAR00421_EXP_1 (EC 6.2.1.3), encoded by ACSL4.
- (6Z,9Z,12Z,15Z,18Z)-tetracosapentaenoyl-CoA + AMP + PPi -> (6Z,9Z,12Z,15Z,18Z)-TPA + ATP + CoA in the cytosol. (reversible) (EC 6.2.1.3), encoded by ACSBG1.
- (6Z,9Z,12Z,15Z,18Z)-TPA + ATP + CoA -> (6Z,9Z,12Z,15Z,18Z)-tetracosapentaenoyl-CoA + AMP + PPi in the cytosol. MAR00421_EXP_2 (EC 6.2.1.3), encoded by ACSBG1.
- (6Z,9Z,12Z,15Z,18Z)-tetracosapentaenoyl-CoA + AMP + PPi -> (6Z,9Z,12Z,15Z,18Z)-TPA + ATP + CoA in the cytosol. (reversible) (EC 6.2.1.3), encoded by ACSL3.
- (6Z,9Z,12Z,15Z,18Z)-TPA + ATP + CoA -> (6Z,9Z,12Z,15Z,18Z)-tetracosapentaenoyl-CoA + AMP + PPi in the cytosol. MAR00421_EXP_3 (EC 6.2.1.3), encoded by ACSL3.
- (6Z,9Z,12Z,15Z,18Z)-tetracosapentaenoyl-CoA + AMP + PPi -> (6Z,9Z,12Z,15Z,18Z)-TPA + ATP + CoA in the cytosol. (reversible) (EC 6.2.1.3), encoded by ACSBG2.
- (6Z,9Z,12Z,15Z,18Z)-TPA + ATP + CoA -> (6Z,9Z,12Z,15Z,18Z)-tetracosapentaenoyl-CoA + AMP + PPi in the cytosol. MAR00421_EXP_4 (EC 6.2.1.3), encoded by ACSBG2.
- (6Z,9Z,12Z,15Z,18Z)-tetracosapentaenoyl-CoA + AMP + PPi -> (6Z,9Z,12Z,15Z,18Z)-TPA + ATP + CoA in the cytosol. (reversible) (EC 6.2.1.3), encoded by SLC27A2.
- (6Z,9Z,12Z,15Z,18Z)-TPA + ATP + CoA -> (6Z,9Z,12Z,15Z,18Z)-tetracosapentaenoyl-CoA + AMP + PPi in the cytosol. MAR00421_EXP_5 (EC 6.2.1.3), encoded by SLC27A2.
- (6Z,9Z,12Z,15Z,18Z)-tetracosapentaenoyl-CoA + AMP + PPi -> (6Z,9Z,12Z,15Z,18Z)-TPA + ATP + CoA in the cytosol. (reversible) (EC 6.2.1.3), encoded by ACSL1.
- (6Z,9Z,12Z,15Z,18Z)-TPA + ATP + CoA -> (6Z,9Z,12Z,15Z,18Z)-tetracosapentaenoyl-CoA + AMP + PPi in the cytosol. MAR00421_EXP_6 (EC 6.2.1.3), encoded by ACSL1.
- (6Z,9Z,12Z,15Z,18Z)-tetracosapentaenoyl-CoA + AMP + PPi -> (6Z,9Z,12Z,15Z,18Z)-TPA + ATP + CoA in the cytosol. (reversible) (EC 6.2.1.3), encoded by ACSL6.
- (6Z,9Z,12Z,15Z,18Z)-TPA + ATP + CoA -> (6Z,9Z,12Z,15Z,18Z)-tetracosapentaenoyl-CoA + AMP + PPi in the cytosol. MAR00421_EXP_7 (EC 6.2.1.3), encoded by ACSL6.
- (6Z,9Z,12Z,15Z,18Z)-tetracosapentaenoyl-CoA + AMP + PPi -> (6Z,9Z,12Z,15Z,18Z)-TPA + ATP + CoA in the cytosol. (reversible) (EC 6.2.1.3), encoded by ACSL5.
- (6Z,9Z,12Z,15Z,18Z)-TPA + ATP + CoA -> (6Z,9Z,12Z,15Z,18Z)-tetracosapentaenoyl-CoA + AMP + PPi in the cytosol. MAR00421_EXP_8 (EC 6.2.1.3), encoded by ACSL5.
- (6Z,9Z,12Z,15Z,18Z)-tetracosapentaenoyl-CoA + H2O -> (6Z,9Z,12Z,15Z,18Z)-TPA + CoA + H+ in the cytosol. MAR00422_EXP_1 (EC 3.1.2.2), encoded by ACOT7.
- (6Z,9Z,12Z,15Z,18Z)-tetracosapentaenoyl-CoA + H2O -> (6Z,9Z,12Z,15Z,18Z)-TPA + CoA + H+ in the cytosol. MAR00422_EXP_2 (EC 3.1.2.2), encoded by ACOT2.
- (6Z,9Z,12Z,15Z,18Z)-tetracosapentaenoyl-CoA + H2O -> (6Z,9Z,12Z,15Z,18Z)-TPA + CoA + H+ in the cytosol. MAR00422_EXP_3 (EC 3.1.2.2), encoded by BAAT.
- (6Z,9Z,12Z,15Z,18Z)-tetracosapentaenoyl-CoA + H2O -> (6Z,9Z,12Z,15Z,18Z)-TPA + CoA + H+ in the cytosol. MAR00422_EXP_4 (EC 3.1.2.2), encoded by ACOT4.
- (6Z,9Z,12Z,15Z,18Z)-tetracosapentaenoyl-CoA + H2O -> (6Z,9Z,12Z,15Z,18Z)-TPA + CoA + H+ in the cytosol. MAR00422_EXP_5 (EC 3.1.2.2), encoded by ACOT1.
- (6Z,9Z,12Z,15Z,18Z)-tetracosapentaenoyl-CoA + H2O -> (6Z,9Z,12Z,15Z,18Z)-TPA + CoA + H+ in the cytosol. MAR00422_EXP_6 (EC 3.1.2.2), encoded by ACOT6.
- (6Z,9Z,12Z,15Z,18Z)-tetracosapentaenoyl-CoA + L-carnitine -> (6Z,9Z,12Z,15Z,18Z)-tetracosapentaenoylcarnitine + CoA in the cytosol. MAR02927_EXP_1 (EC 2.3.1.21), encoded by CPT1A.
- (6Z,9Z,12Z,15Z,18Z)-tetracosapentaenoylcarnitine + CoA -> (6Z,9Z,12Z,15Z,18Z)-tetracosapentaenoyl-CoA + L-carnitine in the cytosol. (reversible) (EC 2.3.1.21), encoded by CPT1A.
- (6Z,9Z,12Z,15Z,18Z)-tetracosapentaenoyl-CoA + L-carnitine -> (6Z,9Z,12Z,15Z,18Z)-tetracosapentaenoylcarnitine + CoA in the cytosol. MAR02927_EXP_2 (EC 2.3.1.21), encoded by CPT1C.
- (6Z,9Z,12Z,15Z,18Z)-tetracosapentaenoylcarnitine + CoA -> (6Z,9Z,12Z,15Z,18Z)-tetracosapentaenoyl-CoA + L-carnitine in the cytosol. (reversible) (EC 2.3.1.21), encoded by CPT1C.
- (6Z,9Z,12Z,15Z,18Z)-tetracosapentaenoyl-CoA + L-carnitine -> (6Z,9Z,12Z,15Z,18Z)-tetracosapentaenoylcarnitine + CoA in the cytosol. MAR02927_EXP_3 (EC 2.3.1.21), encoded by CPT1B.
- (6Z,9Z,12Z,15Z,18Z)-tetracosapentaenoylcarnitine + CoA -> (6Z,9Z,12Z,15Z,18Z)-tetracosapentaenoyl-CoA + L-carnitine in the cytosol. (reversible) (EC 2.3.1.21), encoded by CPT1B.
- (6Z,9Z,12Z,15Z)-octadecatetraenoyl-CoA + L-carnitine -> (6Z,9Z,12Z,15Z)-octadecatetraenoylcarnitine + CoA in the cytosol. MAR02714_EXP_2 (EC 2.3.1.21), encoded by CPT1C.
- (6Z,9Z,12Z,15Z)-octadecatetraenoylcarnitine + CoA -> (6Z,9Z,12Z,15Z)-octadecatetraenoyl-CoA + L-carnitine in the cytosol. (reversible) (EC 2.3.1.21), encoded by CPT1C.
- (6Z,9Z,12Z,15Z)-octadecatetraenoyl-CoA + 5 H+ + malonyl-CoA + 4 NADPH + O2 -> (8Z,11Z,14Z,17Z)-eicosatetraenoyl-CoA + CO2 + CoA + 3 H2O + 4 NADP+ in the cytosol. Fatty-Acyl Coenzyme A Elongation (N-C20:4CoA) (EC 2.3.1.86), encoded by ELOVL4.
- (8Z,11Z,14Z,17Z)-eicosatetraenoyl-CoA + AMP + PPi -> ATP + CoA + omega-3-arachidonic acid in the cytosol. MAR00357_EXP_1 (EC 6.2.1.3), encoded by ACSL4.
- ATP + CoA + omega-3-arachidonic acid -> (8Z,11Z,14Z,17Z)-eicosatetraenoyl-CoA + AMP + PPi in the cytosol. (reversible) (EC 6.2.1.3), encoded by ACSL4.
- (8Z,11Z,14Z,17Z)-eicosatetraenoyl-CoA + AMP + PPi -> ATP + CoA + omega-3-arachidonic acid in the cytosol. MAR00357_EXP_2 (EC 6.2.1.3), encoded by ACSBG1.
- ATP + CoA + omega-3-arachidonic acid -> (8Z,11Z,14Z,17Z)-eicosatetraenoyl-CoA + AMP + PPi in the cytosol. (reversible) (EC 6.2.1.3), encoded by ACSBG1.
- (8Z,11Z,14Z,17Z)-eicosatetraenoyl-CoA + AMP + PPi -> ATP + CoA + omega-3-arachidonic acid in the cytosol. MAR00357_EXP_3 (EC 6.2.1.3), encoded by ACSL3.
- ATP + CoA + omega-3-arachidonic acid -> (8Z,11Z,14Z,17Z)-eicosatetraenoyl-CoA + AMP + PPi in the cytosol. (reversible) (EC 6.2.1.3), encoded by ACSL3.
- (8Z,11Z,14Z,17Z)-eicosatetraenoyl-CoA + AMP + PPi -> ATP + CoA + omega-3-arachidonic acid in the cytosol. MAR00357_EXP_4 (EC 6.2.1.3), encoded by ACSBG2.
- ATP + CoA + omega-3-arachidonic acid -> (8Z,11Z,14Z,17Z)-eicosatetraenoyl-CoA + AMP + PPi in the cytosol. (reversible) (EC 6.2.1.3), encoded by ACSBG2.
- (8Z,11Z,14Z,17Z)-eicosatetraenoyl-CoA + AMP + PPi -> ATP + CoA + omega-3-arachidonic acid in the cytosol. MAR00357_EXP_5 (EC 6.2.1.3), encoded by SLC27A2.
- ATP + CoA + omega-3-arachidonic acid -> (8Z,11Z,14Z,17Z)-eicosatetraenoyl-CoA + AMP + PPi in the cytosol. (reversible) (EC 6.2.1.3), encoded by SLC27A2.
- (8Z,11Z,14Z,17Z)-eicosatetraenoyl-CoA + AMP + PPi -> ATP + CoA + omega-3-arachidonic acid in the cytosol. MAR00357_EXP_6 (EC 6.2.1.3), encoded by ACSL1.
- ATP + CoA + omega-3-arachidonic acid -> (8Z,11Z,14Z,17Z)-eicosatetraenoyl-CoA + AMP + PPi in the cytosol. (reversible) (EC 6.2.1.3), encoded by ACSL1.
- (8Z,11Z,14Z,17Z)-eicosatetraenoyl-CoA + AMP + PPi -> ATP + CoA + omega-3-arachidonic acid in the cytosol. MAR00357_EXP_7 (EC 6.2.1.3), encoded by ACSL6.
- ATP + CoA + omega-3-arachidonic acid -> (8Z,11Z,14Z,17Z)-eicosatetraenoyl-CoA + AMP + PPi in the cytosol. (reversible) (EC 6.2.1.3), encoded by ACSL6.
- (8Z,11Z,14Z,17Z)-eicosatetraenoyl-CoA + AMP + PPi -> ATP + CoA + omega-3-arachidonic acid in the cytosol. MAR00357_EXP_8 (EC 6.2.1.3), encoded by ACSL5.
- ATP + CoA + omega-3-arachidonic acid -> (8Z,11Z,14Z,17Z)-eicosatetraenoyl-CoA + AMP + PPi in the cytosol. (reversible) (EC 6.2.1.3), encoded by ACSL5.
- (8Z,11Z,14Z,17Z)-eicosatetraenoyl-CoA + H2O -> CoA + H+ + omega-3-arachidonic acid in the cytosol. MAR00358_EXP_1 (EC 3.1.2.2), encoded by ACOT7.
- (8Z,11Z,14Z,17Z)-eicosatetraenoyl-CoA + H2O -> CoA + H+ + omega-3-arachidonic acid in the cytosol. MAR00358_EXP_2 (EC 3.1.2.2), encoded by ACOT2.
- (8Z,11Z,14Z,17Z)-eicosatetraenoyl-CoA + H2O -> CoA + H+ + omega-3-arachidonic acid in the cytosol. MAR00358_EXP_3 (EC 3.1.2.2), encoded by BAAT.
- (8Z,11Z,14Z,17Z)-eicosatetraenoyl-CoA + H2O -> CoA + H+ + omega-3-arachidonic acid in the cytosol. MAR00358_EXP_4 (EC 3.1.2.2), encoded by ACOT4.
- (8Z,11Z,14Z,17Z)-eicosatetraenoyl-CoA + H2O -> CoA + H+ + omega-3-arachidonic acid in the cytosol. MAR00358_EXP_5 (EC 3.1.2.2), encoded by ACOT1.
- (8Z,11Z,14Z,17Z)-eicosatetraenoyl-CoA + H2O -> CoA + H+ + omega-3-arachidonic acid in the cytosol. MAR00358_EXP_6 (EC 3.1.2.2), encoded by ACOT6.
- (8Z,11Z,14Z,17Z)-eicosatetraenoyl-CoA + H+ + NADPH + O2 -> (5Z,8Z,11Z,14Z,17Z)-eicosapentaenoyl-CoA + 2 H2O + NADP+ in the cytosol. MAR02484_EXP_1 (EC 1.14.19.-), encoded by FADS2.
- (5Z,8Z,11Z,14Z,17Z)-eicosapentaenoyl-CoA + 5 H+ + malonyl-CoA + 4 NADPH + O2 -> (7Z,10Z,13Z,16Z,19Z)-docosapentaenoyl-CoA + CO2 + CoA + 3 H2O + 4 NADP+ in the cytosol. Fatty-Acyl Coenzyme A Elongation (N-C20:5CoA) (EC 2.3.1.86), encoded by ELOVL4.
- (7Z,10Z,13Z,16Z,19Z)-docosapentaenoyl-CoA + H+ + malonyl-CoA -> 3-oxo-tetracosa-9,12,15,18,21-all-cis-pentaenoyl-CoA + CO2 + CoA in the cytosol. MAR02497_EXP_1 (EC 2.3.1.199), encoded by ELOVL5.
- 3-oxo-tetracosa-9,12,15,18,21-all-cis-pentaenoyl-CoA + H+ + NADPH -> 3(S)-hydroxy-tetracosa-9,12,15,18,21-all-cis-pentaenoyl-CoA + NADP+ in the cytosol. MAR02499 (EC 1.1.1.330), encoded by HSD17B12.
- 3(S)-hydroxy-tetracosa-9,12,15,18,21-all-cis-pentaenoyl-CoA -> 2-trans-9,12,15,18,21-all-cis-tetracosahexaenoyl-CoA + H2O in the cytosol. MAR02501_EXP_1 (EC 4.2.1.134), encoded by HACD3.
- 2-trans-9,12,15,18,21-all-cis-tetracosahexaenoyl-CoA + H+ + NADPH -> (9Z,12Z,15Z,18Z,21Z)-tetracosapentaenoyl-CoA + NADP+ in the cytosol. MAR02503_EXP_1 (EC 1.3.1.93), encoded by TECR.
- (9Z,12Z,15Z,18Z,21Z)-tetracosapentaenoyl-CoA + AMP + PPi -> (9Z,12Z,15Z,18Z,21Z)-TPA + ATP + CoA in the cytosol. (reversible) (EC 6.2.1.3), encoded by ACSL4.
- (9Z,12Z,15Z,18Z,21Z)-TPA + ATP + CoA -> (9Z,12Z,15Z,18Z,21Z)-tetracosapentaenoyl-CoA + AMP + PPi in the cytosol. MAR00369_EXP_1 (EC 6.2.1.3), encoded by ACSL4.
- (9Z,12Z,15Z,18Z,21Z)-tetracosapentaenoyl-CoA + AMP + PPi -> (9Z,12Z,15Z,18Z,21Z)-TPA + ATP + CoA in the cytosol. (reversible) (EC 6.2.1.3), encoded by ACSBG1.
- (9Z,12Z,15Z,18Z,21Z)-TPA + ATP + CoA -> (9Z,12Z,15Z,18Z,21Z)-tetracosapentaenoyl-CoA + AMP + PPi in the cytosol. MAR00369_EXP_2 (EC 6.2.1.3), encoded by ACSBG1.
- (9Z,12Z,15Z,18Z,21Z)-tetracosapentaenoyl-CoA + AMP + PPi -> (9Z,12Z,15Z,18Z,21Z)-TPA + ATP + CoA in the cytosol. (reversible) (EC 6.2.1.3), encoded by ACSL3.
- (9Z,12Z,15Z,18Z,21Z)-TPA + ATP + CoA -> (9Z,12Z,15Z,18Z,21Z)-tetracosapentaenoyl-CoA + AMP + PPi in the cytosol. MAR00369_EXP_3 (EC 6.2.1.3), encoded by ACSL3.
- (9Z,12Z,15Z,18Z,21Z)-tetracosapentaenoyl-CoA + AMP + PPi -> (9Z,12Z,15Z,18Z,21Z)-TPA + ATP + CoA in the cytosol. (reversible) (EC 6.2.1.3), encoded by ACSBG2.
- (9Z,12Z,15Z,18Z,21Z)-TPA + ATP + CoA -> (9Z,12Z,15Z,18Z,21Z)-tetracosapentaenoyl-CoA + AMP + PPi in the cytosol. MAR00369_EXP_4 (EC 6.2.1.3), encoded by ACSBG2.
- (9Z,12Z,15Z,18Z,21Z)-tetracosapentaenoyl-CoA + AMP + PPi -> (9Z,12Z,15Z,18Z,21Z)-TPA + ATP + CoA in the cytosol. (reversible) (EC 6.2.1.3), encoded by SLC27A2.
- (9Z,12Z,15Z,18Z,21Z)-TPA + ATP + CoA -> (9Z,12Z,15Z,18Z,21Z)-tetracosapentaenoyl-CoA + AMP + PPi in the cytosol. MAR00369_EXP_5 (EC 6.2.1.3), encoded by SLC27A2.
- (9Z,12Z,15Z,18Z,21Z)-tetracosapentaenoyl-CoA + AMP + PPi -> (9Z,12Z,15Z,18Z,21Z)-TPA + ATP + CoA in the cytosol. (reversible) (EC 6.2.1.3), encoded by ACSL1.
- (9Z,12Z,15Z,18Z,21Z)-TPA + ATP + CoA -> (9Z,12Z,15Z,18Z,21Z)-tetracosapentaenoyl-CoA + AMP + PPi in the cytosol. MAR00369_EXP_6 (EC 6.2.1.3), encoded by ACSL1.
- (9Z,12Z,15Z,18Z,21Z)-tetracosapentaenoyl-CoA + AMP + PPi -> (9Z,12Z,15Z,18Z,21Z)-TPA + ATP + CoA in the cytosol. (reversible) (EC 6.2.1.3), encoded by ACSL6.
- (9Z,12Z,15Z,18Z,21Z)-TPA + ATP + CoA -> (9Z,12Z,15Z,18Z,21Z)-tetracosapentaenoyl-CoA + AMP + PPi in the cytosol. MAR00369_EXP_7 (EC 6.2.1.3), encoded by ACSL6.
- (9Z,12Z,15Z,18Z,21Z)-tetracosapentaenoyl-CoA + AMP + PPi -> (9Z,12Z,15Z,18Z,21Z)-TPA + ATP + CoA in the cytosol. (reversible) (EC 6.2.1.3), encoded by ACSL5.
- (9Z,12Z,15Z,18Z,21Z)-TPA + ATP + CoA -> (9Z,12Z,15Z,18Z,21Z)-tetracosapentaenoyl-CoA + AMP + PPi in the cytosol. MAR00369_EXP_8 (EC 6.2.1.3), encoded by ACSL5.
- (9Z,12Z,15Z,18Z,21Z)-tetracosapentaenoyl-CoA + H2O -> (9Z,12Z,15Z,18Z,21Z)-TPA + CoA + H+ in the cytosol. MAR00370_EXP_1 (EC 3.1.2.2), encoded by ACOT7.
- (9Z,12Z,15Z,18Z,21Z)-tetracosapentaenoyl-CoA + H2O -> (9Z,12Z,15Z,18Z,21Z)-TPA + CoA + H+ in the cytosol. MAR00370_EXP_2 (EC 3.1.2.2), encoded by ACOT2.
- (9Z,12Z,15Z,18Z,21Z)-tetracosapentaenoyl-CoA + H2O -> (9Z,12Z,15Z,18Z,21Z)-TPA + CoA + H+ in the cytosol. MAR00370_EXP_3 (EC 3.1.2.2), encoded by BAAT.
- (9Z,12Z,15Z,18Z,21Z)-tetracosapentaenoyl-CoA + H2O -> (9Z,12Z,15Z,18Z,21Z)-TPA + CoA + H+ in the cytosol. MAR00370_EXP_4 (EC 3.1.2.2), encoded by ACOT4.
- (9Z,12Z,15Z,18Z,21Z)-tetracosapentaenoyl-CoA + H2O -> (9Z,12Z,15Z,18Z,21Z)-TPA + CoA + H+ in the cytosol. MAR00370_EXP_5 (EC 3.1.2.2), encoded by ACOT1.
- (9Z,12Z,15Z,18Z,21Z)-tetracosapentaenoyl-CoA + H2O -> (9Z,12Z,15Z,18Z,21Z)-TPA + CoA + H+ in the cytosol. MAR00370_EXP_6 (EC 3.1.2.2), encoded by ACOT6.
- (9Z,12Z,15Z,18Z,21Z)-tetracosapentaenoyl-CoA + H+ + NADH + O2 -> (6Z,9Z,12Z,15Z,18Z,21Z)-tetracosahexaenoyl-CoA + 2 H2O + NAD+ in the cytosol. MAR02505_EXP_1 (EC 1.14.19.3), encoded by FADS2.
- (6Z,9Z,12Z,15Z,18Z,21Z)-tetracosahexaenoyl-CoA + AMP + PPi -> (6Z,9Z,12Z,15Z,18Z,21Z)-THA + ATP + CoA in the cytosol. (reversible) (EC 6.2.1.3), encoded by ACSL4.
- (6Z,9Z,12Z,15Z,18Z,21Z)-THA + ATP + CoA -> (6Z,9Z,12Z,15Z,18Z,21Z)-tetracosahexaenoyl-CoA + AMP + PPi in the cytosol. MAR00373_EXP_1 (EC 6.2.1.3), encoded by ACSL4.
- (6Z,9Z,12Z,15Z,18Z,21Z)-tetracosahexaenoyl-CoA + AMP + PPi -> (6Z,9Z,12Z,15Z,18Z,21Z)-THA + ATP + CoA in the cytosol. (reversible) (EC 6.2.1.3), encoded by ACSBG1.
- (6Z,9Z,12Z,15Z,18Z,21Z)-THA + ATP + CoA -> (6Z,9Z,12Z,15Z,18Z,21Z)-tetracosahexaenoyl-CoA + AMP + PPi in the cytosol. MAR00373_EXP_2 (EC 6.2.1.3), encoded by ACSBG1.
- (6Z,9Z,12Z,15Z,18Z,21Z)-tetracosahexaenoyl-CoA + AMP + PPi -> (6Z,9Z,12Z,15Z,18Z,21Z)-THA + ATP + CoA in the cytosol. (reversible) (EC 6.2.1.3), encoded by ACSL3.
- (6Z,9Z,12Z,15Z,18Z,21Z)-THA + ATP + CoA -> (6Z,9Z,12Z,15Z,18Z,21Z)-tetracosahexaenoyl-CoA + AMP + PPi in the cytosol. MAR00373_EXP_3 (EC 6.2.1.3), encoded by ACSL3.
- (6Z,9Z,12Z,15Z,18Z,21Z)-tetracosahexaenoyl-CoA + AMP + PPi -> (6Z,9Z,12Z,15Z,18Z,21Z)-THA + ATP + CoA in the cytosol. (reversible) (EC 6.2.1.3), encoded by ACSBG2.
- (6Z,9Z,12Z,15Z,18Z,21Z)-THA + ATP + CoA -> (6Z,9Z,12Z,15Z,18Z,21Z)-tetracosahexaenoyl-CoA + AMP + PPi in the cytosol. MAR00373_EXP_4 (EC 6.2.1.3), encoded by ACSBG2.
- (6Z,9Z,12Z,15Z,18Z,21Z)-tetracosahexaenoyl-CoA + AMP + PPi -> (6Z,9Z,12Z,15Z,18Z,21Z)-THA + ATP + CoA in the cytosol. (reversible) (EC 6.2.1.3), encoded by SLC27A2.
- (6Z,9Z,12Z,15Z,18Z,21Z)-THA + ATP + CoA -> (6Z,9Z,12Z,15Z,18Z,21Z)-tetracosahexaenoyl-CoA + AMP + PPi in the cytosol. MAR00373_EXP_5 (EC 6.2.1.3), encoded by SLC27A2.
- (6Z,9Z,12Z,15Z,18Z,21Z)-tetracosahexaenoyl-CoA + AMP + PPi -> (6Z,9Z,12Z,15Z,18Z,21Z)-THA + ATP + CoA in the cytosol. (reversible) (EC 6.2.1.3), encoded by ACSL1.
- (6Z,9Z,12Z,15Z,18Z,21Z)-THA + ATP + CoA -> (6Z,9Z,12Z,15Z,18Z,21Z)-tetracosahexaenoyl-CoA + AMP + PPi in the cytosol. MAR00373_EXP_6 (EC 6.2.1.3), encoded by ACSL1.
- (6Z,9Z,12Z,15Z,18Z,21Z)-tetracosahexaenoyl-CoA + AMP + PPi -> (6Z,9Z,12Z,15Z,18Z,21Z)-THA + ATP + CoA in the cytosol. (reversible) (EC 6.2.1.3), encoded by ACSL6.
- (6Z,9Z,12Z,15Z,18Z,21Z)-THA + ATP + CoA -> (6Z,9Z,12Z,15Z,18Z,21Z)-tetracosahexaenoyl-CoA + AMP + PPi in the cytosol. MAR00373_EXP_7 (EC 6.2.1.3), encoded by ACSL6.
- (6Z,9Z,12Z,15Z,18Z,21Z)-tetracosahexaenoyl-CoA + AMP + PPi -> (6Z,9Z,12Z,15Z,18Z,21Z)-THA + ATP + CoA in the cytosol. (reversible) (EC 6.2.1.3), encoded by ACSL5.
- (6Z,9Z,12Z,15Z,18Z,21Z)-THA + ATP + CoA -> (6Z,9Z,12Z,15Z,18Z,21Z)-tetracosahexaenoyl-CoA + AMP + PPi in the cytosol. MAR00373_EXP_8 (EC 6.2.1.3), encoded by ACSL5.
- (6Z,9Z,12Z,15Z,18Z,21Z)-tetracosahexaenoyl-CoA + H2O -> (6Z,9Z,12Z,15Z,18Z,21Z)-THA + CoA + H+ in the cytosol. MAR00374_EXP_1 (EC 3.1.2.2), encoded by ACOT7.
- (6Z,9Z,12Z,15Z,18Z,21Z)-tetracosahexaenoyl-CoA + H2O -> (6Z,9Z,12Z,15Z,18Z,21Z)-THA + CoA + H+ in the cytosol. MAR00374_EXP_2 (EC 3.1.2.2), encoded by ACOT2.
- (6Z,9Z,12Z,15Z,18Z,21Z)-tetracosahexaenoyl-CoA + H2O -> (6Z,9Z,12Z,15Z,18Z,21Z)-THA + CoA + H+ in the cytosol. MAR00374_EXP_3 (EC 3.1.2.2), encoded by BAAT.
- (6Z,9Z,12Z,15Z,18Z,21Z)-tetracosahexaenoyl-CoA + H2O -> (6Z,9Z,12Z,15Z,18Z,21Z)-THA + CoA + H+ in the cytosol. MAR00374_EXP_4 (EC 3.1.2.2), encoded by ACOT4.
- (6Z,9Z,12Z,15Z,18Z,21Z)-tetracosahexaenoyl-CoA + H2O -> (6Z,9Z,12Z,15Z,18Z,21Z)-THA + CoA + H+ in the cytosol. MAR00374_EXP_5 (EC 3.1.2.2), encoded by ACOT1.
- (6Z,9Z,12Z,15Z,18Z,21Z)-tetracosahexaenoyl-CoA + H2O -> (6Z,9Z,12Z,15Z,18Z,21Z)-THA + CoA + H+ in the cytosol. MAR00374_EXP_6 (EC 3.1.2.2), encoded by ACOT6.
- (6Z,9Z,12Z,15Z,18Z,21Z)-tetracosahexaenoyl-CoA + L-carnitine -> (6Z,9Z,12Z,15Z,18Z,21Z)-tetracosahexaenoylcarnitine + CoA in the cytosol. MAR02930_EXP_1 (EC 2.3.1.21), encoded by CPT1A.
- (6Z,9Z,12Z,15Z,18Z,21Z)-tetracosahexaenoylcarnitine + CoA -> (6Z,9Z,12Z,15Z,18Z,21Z)-tetracosahexaenoyl-CoA + L-carnitine in the cytosol. (reversible) (EC 2.3.1.21), encoded by CPT1A.
- (6Z,9Z,12Z,15Z,18Z,21Z)-tetracosahexaenoyl-CoA + L-carnitine -> (6Z,9Z,12Z,15Z,18Z,21Z)-tetracosahexaenoylcarnitine + CoA in the cytosol. MAR02930_EXP_2 (EC 2.3.1.21), encoded by CPT1C.
- (6Z,9Z,12Z,15Z,18Z,21Z)-tetracosahexaenoylcarnitine + CoA -> (6Z,9Z,12Z,15Z,18Z,21Z)-tetracosahexaenoyl-CoA + L-carnitine in the cytosol. (reversible) (EC 2.3.1.21), encoded by CPT1C.
- (6Z,9Z,12Z,15Z,18Z,21Z)-tetracosahexaenoyl-CoA + L-carnitine -> (6Z,9Z,12Z,15Z,18Z,21Z)-tetracosahexaenoylcarnitine + CoA in the cytosol. MAR02930_EXP_3 (EC 2.3.1.21), encoded by CPT1B.
- (6Z,9Z,12Z,15Z,18Z,21Z)-tetracosahexaenoylcarnitine + CoA -> (6Z,9Z,12Z,15Z,18Z,21Z)-tetracosahexaenoyl-CoA + L-carnitine in the cytosol. (reversible) (EC 2.3.1.21), encoded by CPT1B.
- (6Z,9Z,12Z,15Z)-octadecatetraenoyl-CoA + L-carnitine -> (6Z,9Z,12Z,15Z)-octadecatetraenoylcarnitine + CoA in the cytosol. MAR02714_EXP_3 (EC 2.3.1.21), encoded by CPT1B.
- (6Z,9Z,12Z,15Z)-octadecatetraenoylcarnitine + CoA -> (6Z,9Z,12Z,15Z)-octadecatetraenoyl-CoA + L-carnitine in the cytosol. (reversible) (EC 2.3.1.21), encoded by CPT1B.
- (6Z,9Z,12Z,15Z)-octadecatetraenoyl-CoA + 5 H+ + malonyl-CoA + 4 NADPH + O2 -> (8Z,11Z,14Z,17Z)-eicosatetraenoyl-CoA + CO2 + CoA + 3 H2O + 4 NADP+ in the cytosol. Fatty-Acyl Coenzyme A Elongation (N-C20:4CoA) (EC 2.3.1.86), encoded by ELOVL6.
- (8Z,11Z,14Z,17Z)-eicosatetraenoyl-CoA + H+ + NADPH + O2 -> (5Z,8Z,11Z,14Z,17Z)-eicosapentaenoyl-CoA + 2 H2O + NADP+ in the cytosol. MAR02484_EXP_2 (EC 1.14.19.-), encoded by FADS1.
- (5Z,8Z,11Z,14Z,17Z)-eicosapentaenoyl-CoA + 5 H+ + malonyl-CoA + 4 NADPH + O2 -> (7Z,10Z,13Z,16Z,19Z)-docosapentaenoyl-CoA + CO2 + CoA + 3 H2O + 4 NADP+ in the cytosol. Fatty-Acyl Coenzyme A Elongation (N-C20:5CoA) (EC 2.3.1.86), encoded by ELOVL6.
- (7Z,10Z,13Z,16Z,19Z)-docosapentaenoyl-CoA + H+ + malonyl-CoA -> 3-oxo-tetracosa-9,12,15,18,21-all-cis-pentaenoyl-CoA + CO2 + CoA in the cytosol. MAR02497_EXP_2 (EC 2.3.1.199), encoded by ELOVL1.
- (7Z,10Z,13Z,16Z,19Z)-docosapentaenoyl-CoA + H+ + malonyl-CoA -> 3-oxo-tetracosa-9,12,15,18,21-all-cis-pentaenoyl-CoA + CO2 + CoA in the cytosol. MAR02497_EXP_3 (EC 2.3.1.199), encoded by ELOVL4.
- (7Z,10Z,13Z,16Z,19Z)-docosapentaenoyl-CoA + H+ + malonyl-CoA -> 3-oxo-tetracosa-9,12,15,18,21-all-cis-pentaenoyl-CoA + CO2 + CoA in the cytosol. MAR02497_EXP_4 (EC 2.3.1.199), encoded by ELOVL3.
- (7Z,10Z,13Z,16Z,19Z)-docosapentaenoyl-CoA + H+ + malonyl-CoA -> 3-oxo-tetracosa-9,12,15,18,21-all-cis-pentaenoyl-CoA + CO2 + CoA in the cytosol. MAR02497_EXP_5 (EC 2.3.1.199), encoded by ELOVL7.
- (7Z,10Z,13Z,16Z,19Z)-docosapentaenoyl-CoA + H+ + malonyl-CoA -> 3-oxo-tetracosa-9,12,15,18,21-all-cis-pentaenoyl-CoA + CO2 + CoA in the cytosol. MAR02497_EXP_6 (EC 2.3.1.199), encoded by ELOVL6.
- (7Z,10Z,13Z,16Z,19Z)-docosapentaenoyl-CoA + H+ + malonyl-CoA -> 3-oxo-tetracosa-9,12,15,18,21-all-cis-pentaenoyl-CoA + CO2 + CoA in the cytosol. MAR02497_EXP_7 (EC 2.3.1.199), encoded by ELOVL2.
- (7Z,10Z,13Z,16Z,19Z)-docosapentaenoyl-CoA + L-carnitine -> (7Z,10Z,13Z,16Z,19Z)-docosapentaenoylcarnitine + CoA in the cytosol. MAR02726_EXP_1 (EC 2.3.1.21), encoded by CPT1A.
- (7Z,10Z,13Z,16Z,19Z)-docosapentaenoylcarnitine + CoA -> (7Z,10Z,13Z,16Z,19Z)-docosapentaenoyl-CoA + L-carnitine in the cytosol. (reversible) (EC 2.3.1.21), encoded by CPT1A.
- (7Z,10Z,13Z,16Z,19Z)-docosapentaenoyl-CoA + L-carnitine -> (7Z,10Z,13Z,16Z,19Z)-docosapentaenoylcarnitine + CoA in the cytosol. MAR02726_EXP_2 (EC 2.3.1.21), encoded by CPT1C.
- (7Z,10Z,13Z,16Z,19Z)-docosapentaenoylcarnitine + CoA -> (7Z,10Z,13Z,16Z,19Z)-docosapentaenoyl-CoA + L-carnitine in the cytosol. (reversible) (EC 2.3.1.21), encoded by CPT1C.
- (7Z,10Z,13Z,16Z,19Z)-docosapentaenoyl-CoA + L-carnitine -> (7Z,10Z,13Z,16Z,19Z)-docosapentaenoylcarnitine + CoA in the cytosol. MAR02726_EXP_3 (EC 2.3.1.21), encoded by CPT1B.
- (7Z,10Z,13Z,16Z,19Z)-docosapentaenoylcarnitine + CoA -> (7Z,10Z,13Z,16Z,19Z)-docosapentaenoyl-CoA + L-carnitine in the cytosol. (reversible) (EC 2.3.1.21), encoded by CPT1B.
- (8Z,11Z,14Z,17Z)-eicosatetraenoyl-CoA + L-carnitine -> (8Z,11Z,14Z,17Z)-eicosatetraenoylcarnitine + CoA in the cytosol. MAR02717_EXP_1 (EC 2.3.1.21), encoded by CPT1A.
- (8Z,11Z,14Z,17Z)-eicosatetraenoylcarnitine + CoA -> (8Z,11Z,14Z,17Z)-eicosatetraenoyl-CoA + L-carnitine in the cytosol. (reversible) (EC 2.3.1.21), encoded by CPT1A.
- (8Z,11Z,14Z,17Z)-eicosatetraenoyl-CoA + H+ + NADPH + O2 -> (5Z,8Z,11Z,14Z,17Z)-eicosapentaenoyl-CoA + 2 H2O + NADP+ in the cytosol. MAR02484_EXP_3 (EC 1.14.19.-), encoded by FADS3.
- (5Z,8Z,11Z,14Z,17Z)-eicosapentaenoyl-CoA + 5 H+ + malonyl-CoA + 4 NADPH + O2 -> (7Z,10Z,13Z,16Z,19Z)-docosapentaenoyl-CoA + CO2 + CoA + 3 H2O + 4 NADP+ in the cytosol. Fatty-Acyl Coenzyme A Elongation (N-C20:5CoA) (EC 2.3.1.86), encoded by ELOVL2.
- (5Z,8Z,11Z,14Z,17Z)-eicosapentaenoyl-CoA + H+ + malonyl-CoA -> 3-oxo-docosa-7,10,13,16,19-all-cis-pentaenoyl-CoA + CO2 + CoA in the cytosol. MAR02486_EXP_1 (EC 2.3.1.199), encoded by ELOVL5.
- 3-oxo-docosa-7,10,13,16,19-all-cis-pentaenoyl-CoA + H+ + NADPH -> 3(S)-hydroxy-docosa-7,10,13,16,19-all-cis-pentaenoyl-CoA + NADP+ in the cytosol. MAR02489 (EC 1.1.1.330), encoded by HSD17B12.
- 3(S)-hydroxy-docosa-7,10,13,16,19-all-cis-pentaenoyl-CoA -> 2-trans-7,10,13,16,19-all-cis-docosahexaenoyl-CoA + H2O in the cytosol. MAR02491_EXP_1 (EC 4.2.1.134), encoded by HACD3.
- 2-trans-7,10,13,16,19-all-cis-docosahexaenoyl-CoA + H+ + NADPH -> (7Z,10Z,13Z,16Z,19Z)-docosapentaenoyl-CoA + NADP+ in the cytosol. MAR02493_EXP_1 (EC 1.3.1.93), encoded by TECR.
- 2-trans-7,10,13,16,19-all-cis-docosahexaenoyl-CoA + H+ + NADPH -> (7Z,10Z,13Z,16Z,19Z)-docosapentaenoyl-CoA + NADP+ in the cytosol. MAR02493_EXP_2 (EC 1.3.1.93), encoded by TECRL.
- 3(S)-hydroxy-docosa-7,10,13,16,19-all-cis-pentaenoyl-CoA -> 2-trans-7,10,13,16,19-all-cis-docosahexaenoyl-CoA + H2O in the cytosol. MAR02491_EXP_2 (EC 4.2.1.134), encoded by HIGD2A.
- 3(S)-hydroxy-docosa-7,10,13,16,19-all-cis-pentaenoyl-CoA -> 2-trans-7,10,13,16,19-all-cis-docosahexaenoyl-CoA + H2O in the cytosol. MAR02491_EXP_3 (EC 4.2.1.134), encoded by HACD1.
- 3(S)-hydroxy-docosa-7,10,13,16,19-all-cis-pentaenoyl-CoA -> 2-trans-7,10,13,16,19-all-cis-docosahexaenoyl-CoA + H2O in the cytosol. MAR02491_EXP_4 (EC 4.2.1.134), encoded by HACD4.
- 3(S)-hydroxy-docosa-7,10,13,16,19-all-cis-pentaenoyl-CoA -> 2-trans-7,10,13,16,19-all-cis-docosahexaenoyl-CoA + H2O in the cytosol. MAR02491_EXP_5 (EC 4.2.1.134), encoded by HACD2.
- (5Z,8Z,11Z,14Z,17Z)-eicosapentaenoyl-CoA + H+ + malonyl-CoA -> 3-oxo-docosa-7,10,13,16,19-all-cis-pentaenoyl-CoA + CO2 + CoA in the cytosol. MAR02486_EXP_2 (EC 2.3.1.199), encoded by ELOVL1.
- (5Z,8Z,11Z,14Z,17Z)-eicosapentaenoyl-CoA + H+ + malonyl-CoA -> 3-oxo-docosa-7,10,13,16,19-all-cis-pentaenoyl-CoA + CO2 + CoA in the cytosol. MAR02486_EXP_3 (EC 2.3.1.199), encoded by ELOVL4.
- (5Z,8Z,11Z,14Z,17Z)-eicosapentaenoyl-CoA + H+ + malonyl-CoA -> 3-oxo-docosa-7,10,13,16,19-all-cis-pentaenoyl-CoA + CO2 + CoA in the cytosol. MAR02486_EXP_4 (EC 2.3.1.199), encoded by ELOVL3.
- (5Z,8Z,11Z,14Z,17Z)-eicosapentaenoyl-CoA + H+ + malonyl-CoA -> 3-oxo-docosa-7,10,13,16,19-all-cis-pentaenoyl-CoA + CO2 + CoA in the cytosol. MAR02486_EXP_5 (EC 2.3.1.199), encoded by ELOVL7.